# Sulfur cycle - Massilia antarctica
KEGG pathway manc01320
Organism: Massilia antarctica (Prokaryotes > Bacteria > Betaproteobacteria > Massilia)
Derived from the reference map by orthology, which does not show that the pathway is active here.
Class: Pathway map

## Assimilatory sulfate reduction, sulfate => H2S (module M00176, complete in this genome)
(1) Sulfate => Adenylyl sulfate. ATP + Sulfate <=> Diphosphate + Adenylyl sulfate (R00529, EC 2.7.7.4). Catalysed by sulfate adenylyltransferase subunit 1: IV454_17320; sulfate adenylyltransferase subunit 2: cysD (IV454_17325).
(2) Adenylyl sulfate => 3'-Phosphoadenylyl sulfate. ATP + Adenylyl sulfate <=> ADP + 3'-Phosphoadenylyl sulfate (R00509, EC 2.7.1.25). Catalysed by adenylylsulfate kinase: cysC (IV454_02405).
(3) 3'-Phosphoadenylyl sulfate => Sulfite. Thioredoxin + 3'-Phosphoadenylyl sulfate <=> Thioredoxin disulfide + Sulfite + Adenosine 3',5'-bisphosphate (R02021, EC 1.8.4.8). Catalysed by phosphoadenosine phosphosulfate reductase: IV454_17330.
(4) Sulfite => Hydrogen sulfide. Hydrogen sulfide + 3 NADP+ + 3 H2O <=> Sulfite + 3 NADPH + 3 H+ (R00858, EC 1.8.1.2). Catalysed by sulfite reductase (NADPH) flavoprotein alpha-component: IV454_31345; sulfite reductase (NADPH) hemoprotein beta-component: IV454_17340.

## Further reactions
- Thiosulfate => Sulfate. Thiosulfate + 5 H2O + 8 Ferricytochrome c <=> 2 Sulfate + 8 Ferrocytochrome c + 10 H+ (R10151). Catalysed by L-cysteine S-thiosulfotransferase: soxA (IV454_25870); L-cysteine S-thiosulfotransferase: soxX (IV454_25865); S-sulfosulfanyl-L-cysteine sulfohydrolase: soxB (IV454_25860); sulfane dehydrogenase subunit SoxC: soxC (IV454_25890); sulfur-oxidizing protein SoxY: soxY (IV454_25880); sulfur-oxidizing protein SoxZ: soxZ (IV454_25875); S-disulfanyl-L-cysteine oxidoreductase SoxD: IV454_25885.
- Hydrogen sulfide => L-Cysteine. O-Acetyl-L-serine + Hydrogen sulfide <=> L-Cysteine + Acetate (R00897, EC 2.5.1.47). Catalysed by cysteine synthase: cysK (IV454_04190).
- Links Tetrathionate and Thiosulfate. Tetrathionate + 2 e- <=> 2 Thiosulfate (R10150). Catalysed by tetrathionate reductase subunit B: IV454_14525.

## Modules complete in this genome
- Cysteine biosynthesis, serine => cysteine (M00021)
- Assimilatory sulfate reduction, sulfate => H2S (M00176)
- Sulfur oxidation, SOX system, thiosulfate => sulfate (M00595)
